Starch and sucrose metabolism in Latilactobacillus curvatus
Subsystem of Latilactobacillus_curvatus_ELA214388_testmultiplegenomes (TheMEMOLab/SalmonMicrobialGenomeAtlas_SMGA), a genome-scale metabolic model of Latilactobacillus curvatus. It holds 9 reactions and 8 genes.

1. 1,4-beta-D-Glucan glucohydrolase, EC 3.2.1.21, 3.2.1.74
   cellobiose + H2O => 2 D-glucose  (cytosol)
   Genes: Latilactobacillus_curvatus_ELA214388__testmultiplegenomes.RAST.CDS.432 or Latilactobacillus_curvatus_ELA214388__testmultiplegenomes.RAST.CDS.1161

2. Maltose phosphorylase
   Maltose + phosphate <=> beta D-Glucose 1-phosphate + D-glucose  (cytosol)
   Genes: Latilactobacillus_curvatus_ELA214388__testmultiplegenomes.RAST.CDS.1836 or Latilactobacillus_curvatus_ELA214388__testmultiplegenomes.RAST.CDS.1592

3. alpha,alpha-Trehalose:orthophosphate beta-D-glucosyltransferase
   phosphate + Trehalose <=> beta D-Glucose 1-phosphate + D-glucose  (cytosol)
   Genes: Latilactobacillus_curvatus_ELA214388__testmultiplegenomes.RAST.CDS.1592 or Latilactobacillus_curvatus_ELA214388__testmultiplegenomes.RAST.CDS.1836

4. Isomaltose 6-alpha-D-glucanohydrolase
   H2O + Isomaltose, Brachiose => 2 D-glucose  (cytosol)
   Genes: Latilactobacillus_curvatus_ELA214388__testmultiplegenomes.RAST.CDS.1559

5. Alpha-Glucosidase, EC 3.2.1.20
   H2O + Maltose => 2 D-glucose  (cytosol)
   Genes: Latilactobacillus_curvatus_ELA214388__testmultiplegenomes.RAST.CDS.1598

6. maltose O-acetyltransferase, EC 2.3.1.79
   Acetyl-CoA + Maltose <=> Acetyl-maltose + CoA  (cytosol)
   Genes: Latilactobacillus_curvatus_ELA214388__testmultiplegenomes.RAST.CDS.1743

7. Maltodextrin glucosidase (maltotetraose)
   H2O + Maltotetraose => D-glucose + maltotriose  (cytosol)
   Genes: Latilactobacillus_curvatus_ELA214388__testmultiplegenomes.RAST.CDS.1559

8. Maltodextrin glucosidase (maltoheptaose), EC 3.2.1.20
   H2O + maltoheptaose => D-glucose + Maltohexaose  (cytosol)
   Genes: Latilactobacillus_curvatus_ELA214388__testmultiplegenomes.RAST.CDS.1559

9. trehalose-6-phosphate hydrolase, EC 3.2.1.122, 3.2.1.93
   H2O + alpha,alpha-Trehalose 6-phosphate => D-Glucose 6-phosphate + D-glucose  (cytosol)
   Genes: Latilactobacillus_curvatus_ELA214388__testmultiplegenomes.RAST.CDS.402